One subsystem of Methanosarcina barkeri str. Fusaro (matthiaskoenig/cy3sbml), a genome-scale metabolic model of Methanosarcina barkeri str. Fusaro: 18 reactions.
The model file names no subsystems; reactions are grouped by the subsystem or pathway that their identifiers have in BiGG, VMH, KEGG or MetaCyc, so a group may be only a fragment of its pathway.

1. glucosamine-1-phosphate N-acetyltransferase, EC 2.3.1.157, 2.3.1.4
   Acetyl-CoA + D-Glucosamine 1-phosphate => H+ + CoA + N-Acetyl-D-glucosamine 1-phosphate  (cytosol)

2. UDP-N-acetylglucosamine diphosphorylase, EC 2.7.7.23
   UTP + H+ + N-Acetyl-D-glucosamine 1-phosphate => Diphosphate + UDP-N-acetyl-D-glucosamine  (cytosol)

3. UDP-N-acetylglucosamine 2-epimerase, EC 5.1.3.14
   UDP-N-acetyl-D-glucosamine <=> UDP-N-acetyl-D-mannosamine  (cytosol)

4. UDP-N-acetylglucosamine 1-carboxyvinyltransferase, EC 2.5.1.7
   UDP-N-acetyl-D-glucosamine + Phosphoenolpyruvate => Phosphate + UDP-N-acetyl-3-O-(1-carboxyvinyl)-D-glucosamine  (cytosol)

5. UDP-N-acetylenolpyruvoylglucosamine reductase, EC 1.3.1.98
   NADPH + H+ + UDP-N-acetyl-3-O-(1-carboxyvinyl)-D-glucosamine => NADP+ + UDP-N-acetylmuramate  (cytosol)

6. glucose-1-phosphate thymidylyltransferase, EC 2.7.7.24
   dTTP + H+ + D-Glucose 1-phosphate => Diphosphate + dTDPglucose  (cytosol)

7. dTDPglucose 4,6-dehydratase, EC 4.2.1.46
   dTDPglucose => H2O + dTDP-4-dehydro-6-deoxy-D-glucose  (cytosol)

8. dTDP-4-dehydrorhamnose 3,5-epimerase, EC 5.1.3.13
   dTDP-4-dehydro-6-deoxy-D-glucose => dTDP-4-dehydro-6-deoxy-L-mannose  (cytosol)

9. dTDP-4-dehydrorhamnose reductase, EC 1.1.1.133
   NADPH + H+ + dTDP-4-dehydro-6-deoxy-L-mannose => dTDP-L-rhamnose + NADP+  (cytosol)

10. UTP-glucose-1-phosphate uridylyltransferase (irreversible), EC 2.7.7.64, 2.7.7.9
   UTP + H+ + D-Glucose 1-phosphate => Diphosphate + UDPglucose  (cytosol)

11. UDPglucose 6-dehydrogenase, EC 1.1.1.22
   H2O + UDPglucose + 2 NAD+ <=> UDP-D-glucuronate + 3 H+ + 2 NADH  (cytosol)

12. glutamine-fructose-6-phosphate transaminase, EC 2.6.1.16
   D-Fructose 6-phosphate + L-Glutamine => L-Glutamate + D-Glucosamine 6-phosphate  (cytosol)

13. phosphoglucosamine mutase, EC 5.4.2.10
   D-Glucosamine 1-phosphate <=> D-Glucosamine 6-phosphate  (cytosol)

14. mannose-1-phosphate guanylyltransferase (GDP), EC 2.7.7.22
   H+ + D-Mannose 1-phosphate + GDP <=> GDP-D-mannose + Phosphate  (cytosol)

15. GDP-D-mannose dehydratase, EC 4.2.1.47
   GDP-D-mannose => H2O + GDP-4-dehydro-6-deoxy-D-mannose  (cytosol)

16. GDP-4-dehydro-6-deoxy-D-mannose epimerase, EC 5
   GDP-4-dehydro-6-deoxy-D-mannose => GDP-4-oxo-L-fucose  (cytosol)

17. GDP-4-oxo-L-fucose reductase, EC 1.1.1.271
   NADPH + H+ + GDP-4-oxo-L-fucose => GDP-L-fucose + NADP+  (cytosol)

18. myo-inositol 1-phosphatase, EC 3.1.3.25
   1D-myo-Inositol 1-phosphate + H2O => Phosphate + myo-Inositol  (cytosol)

Subsystem: Cell Envelope Biosynthesis